One subsystem of EMBL GEMs Escherichia coli O104 H4 str 2011C 3493, a genome-scale metabolic model of Escherichia coli O104 H4 str 2011C 3493: 3 reactions and 4 genes.
The model file names no subsystems; reactions are grouped by the subsystem or pathway that their identifiers have in BiGG, VMH, KEGG or MetaCyc, so a group may be only a fragment of its pathway.

reaction | equation | compartment | EC | gene rule | PMID
Alcohol dehydrogenase  glycerol  NADP | D-Glyceraldehyde + H+ + NADPH => Glycerol + NADP+ | cytosol | 1.1.1.72 | YP_006778916.1 | -
Dihydroxyacetone kinase | ATP + Dihydroxyacetone => ADP + Dihydroxyacetone phosphate + H+ | cytosol | 2.7.1.29 | YP_006779274.1 | -
D-Glyceraldehyde dehydrogenase | D-Glyceraldehyde + H2O + NAD+ => (R)-Glycerate + 2 H+ + NADH | cytosol | 1.2.1.3 | YP_006776917.1 or YP_006778005.1 | -

Subsystem: Glycerolipid metabolism